Cholesterol metabolism in an organism or community that the file does not name
Subsystem of Skeletal Muscle ['T1(81384)'] (ACabbia/tissueModels-distance), a genome-scale metabolic model of an organism or community that the file does not name. It holds 26 reactions and 15 genes.
The model file names no subsystems; reactions are grouped by the subsystem or pathway that their identifiers have in BiGG, VMH, KEGG or MetaCyc, so a group may be only a fragment of its pathway.

1. dimethylallyltranstransferase (DMATTx), EC 2.5.1.1
   prenyl diphosphate(3-) + isopentenyl diphosphate(3-) -> geranyl diphosphate(3-) + diphosphate(3-)  (peroxisome)
   Genes: HGNC:3631

2. geranyltranstransferase (GRTTx), EC 2.5.1.10
   geranyl diphosphate(3-) + isopentenyl diphosphate(3-) -> 2-trans,6-trans-farnesyl diphosphate(3-) + diphosphate(3-)  (peroxisome)
   Genes: HGNC:3631

3. hydroxymethylglutaryl-CoA lyase (HMGLm), EC 4.1.3.4
   (3S)-3-hydroxy-3-methylglutaryl-CoA -> acetoacetate + acetyl-CoA(4-)  (mitochondrion)
   Genes: HGNC:21359 or HGNC:5005

4. hydroxymethylglutaryl-CoA lyase (HMGLx), EC 4.1.3.4
   (3S)-3-hydroxy-3-methylglutaryl-CoA -> acetoacetate + acetyl-CoA(4-)  (peroxisome)
   Genes: HGNC:5005

5. acetyl-CoA C-acetyltransferase, mitochondrial (ACACT1x), EC 2.3.1.9
   2 acetyl-CoA(4-) -> acetoacetyl-CoA(4-) + coenzyme A(4-)  (peroxisome)
   Genes: HGNC:94

6. (S)-3-Hydroxy-3-methylglutaryl-CoA acetoacetyl-CoA-lyase (CoA-acetylating) Synthesis and degradation of ketone bodies / Valine, leucine and isoleucine degradation / Butanoate metabolism EC:2.3.3.10 (r0463)
   coenzyme A(4-) + H+ + (3S)-3-hydroxy-3-methylglutaryl-CoA <-> acetoacetyl-CoA(4-) + acetyl-CoA(4-) + H2O  (peroxisome)
   Genes: HGNC:5007

7. Farnesyl-diphosphate:farnesyl-diphosphate farnesyltransferase Biosynthesis of steroids EC:2.5.1.21 (r0170)
   2 2-trans,6-trans-farnesyl diphosphate(3-) <-> presqualene diphosphate(3-) + diphosphate(3-)  (endoplasmic reticulum)
   Genes: HGNC:3629

8. Presqualene diphosphate:farnesyl-diphosphate farnesyltransferase Biosynthesis of steroids EC:2.5.1.21 (r0575)
   presqualene diphosphate(3-) + H+ + NADPH(4-) <-> NADP(3-) + diphosphate(3-) + squalene  (endoplasmic reticulum)
   Genes: HGNC:3629

9. C-3 sterol dehydrogenase (4-methylzymosterol) (C3STDH1Pr)
   4beta-methylzymosterol-4alpha-carboxylic acid + NADP(3-) -> 3-dehydro-4-methylzymosterol + CO2 + H+ + NADPH(4-)  (endoplasmic reticulum)
   Genes: HGNC:13398

10. C-4 methyl sterol oxidase (C4STMO2Pr)
   3-dehydro-4-methylzymosterol + NADP(3-) + dioxygen -> CO2 + H+ + NADPH(4-) + zymosterol intermediate 2  (endoplasmic reticulum)
   Genes: HGNC:13398

11. C-3 sterol keto reductase (zymosterol) (C3STKR2r)
   H+ + NADPH(4-) + zymosterol intermediate 2 -> NADP(3-) + zymosterol  (endoplasmic reticulum)
   Genes: HGNC:5213

12. lanosterol D24-reductase Biosynthesis of steroids EC:1.3.1.72 (r0783)
   5alpha-cholest-7-en-3beta-ol + NADP(3-) <-> 5alpha-cholesta-7,24-dien-3beta-ol + H+ + NADPH(4-)  (endoplasmic reticulum)
   Genes: HGNC:2859

13. 24-dehydrocholesterol reductase [Precursor] (DHCR242r)
   5alpha-cholesta-7,24-dien-3beta-ol + FADH2(2-) -> FAD + 5alpha-cholest-7-en-3beta-ol  (endoplasmic reticulum)
   Genes: HGNC:2651 or HGNC:2859

14. Lathosterol oxidase (LSTO2r), EC 1.14.21.6
   H+ + 5alpha-cholest-7-en-3beta-ol + NADPH(4-) + dioxygen -> cholesta-5,7-dien-3beta-ol + 2 H2O + NADP(3-)  (endoplasmic reticulum)
   Genes: HGNC:10547 or HGNC:2651

15. 7-dehydrocholesterol reductase (DHCR72r), EC 1.3.1.21
   cholesta-5,7-dien-3beta-ol + H+ + NADPH(4-) -> cholesterol + NADP(3-)  (endoplasmic reticulum)
   Genes: HGNC:2860

16. delta24-sterol reductase Biosynthesis of steroids EC:1.3.1.72 (r1380)
   H+ + NADPH(4-) + zymosterol <-> NADP(3-) + 5alpha-cholest-8-en-3beta-ol  (endoplasmic reticulum)
   Genes: HGNC:2859

17. 3-beta-hydroxysteroid-delta(8),delta(7)-isomerase (EBP2r), EC 5.3.3.5
   5alpha-cholest-8-en-3beta-ol -> 5alpha-cholest-7-en-3beta-ol  (endoplasmic reticulum)
   Genes: HGNC:3133

18. Lathosterol oxidase (LSTO1r)
   5alpha-cholesta-7,24-dien-3beta-ol + H+ + NADPH(4-) + dioxygen -> 7-dehydrodesmosterol + 2 H2O + NADP(3-)  (endoplasmic reticulum)
   Genes: HGNC:10547

19. 7-dehydrocholesterol reductase (DHCR71r), EC 1.3.1.21
   7-dehydrodesmosterol + H+ + NADPH(4-) -> desmosterol + NADP(3-)  (endoplasmic reticulum)
   Genes: HGNC:2860

20. 24-dehydrocholesterol reductase [Precursor] (DHCR243r)
   desmosterol + FADH2(2-) -> cholesterol + FAD  (endoplasmic reticulum)
   Genes: HGNC:2859

21. C-4 sterol methyl oxidase (4,4-dimethylzymosterol) (C4STMO1r)
   14-demethyllanosterol + 3 H+ + 3 NADPH(4-) + 3 dioxygen -> 4beta-methylzymosterol-4alpha-carboxylic acid + 4 H2O + 3 NADP(3-)  (endoplasmic reticulum)
   Genes: HGNC:10545

22. Squalene epoxidase, endoplasmic reticular (NADP) (SQLEr), EC 1.14.13.132, 1.14.14.17, 1.14.99.7
   H+ + NADPH(4-) + dioxygen + squalene -> (S)-2,3-epoxysqualene + H2O + NADP(3-)  (endoplasmic reticulum)
   Genes: HGNC:11279

23. Squalene synthase (SQLSr), EC 2.5.1.21
   2 2-trans,6-trans-farnesyl diphosphate(3-) + H+ + NADPH(4-) -> NADP(3-) + 2 diphosphate(3-) + squalene  (endoplasmic reticulum)
   Genes: HGNC:3629

24. 24-dehydrocholesterol reductase [Precursor] (DHCR241r)
   FADH2(2-) + zymosterol -> FAD + 5alpha-cholest-8-en-3beta-ol  (endoplasmic reticulum)
   Genes: HGNC:2859

25. 3-beta-hydroxysteroid-delta(8),delta(7)-isomerase (EBP1r), EC 5.3.3.5
   zymosterol -> 5alpha-cholesta-7,24-dien-3beta-ol  (endoplasmic reticulum)
   Genes: HGNC:3133

26. C-4 methyl sterol oxidase (C4STMO2r)
   3-dehydro-4-methylzymosterol + NAD(1-) + dioxygen -> CO2 + H+ + NADH(2-) + zymosterol intermediate 2  (endoplasmic reticulum)
   Genes: HGNC:10545 or HGNC:13398

Genes: HGNC:94, HGNC:13398, HGNC:5213, HGNC:10545, HGNC:2859, HGNC:2651, HGNC:2860, HGNC:3631, HGNC:3133, HGNC:21359, HGNC:5005, HGNC:10547, HGNC:11279, HGNC:3629, HGNC:5007